One subsystem of bin25.mdl (vicru93/Community-scale-metabolic-modelling-in-AD), a genome-scale metabolic model of an organism or community that the file does not name: 7 reactions and 10 genes.
The model file names no subsystems; reactions are grouped by the subsystem or pathway that their identifiers have in BiGG, VMH, KEGG or MetaCyc, so a group may be only a fragment of its pathway.

1. UDP-N-acetyl-D-glucosamine:N-acetyl-alpha-D-muramyl(oyl-L-Ala-gamma-D-Glu-L-Lys-D-Ala-D-Ala)-diphosphoundecaprenol 4-beta-N-acetylglucosaminlytransferase, EC 2.4.1.227
   UDP-N-acetylglucosamine + MurAc(oyl-L-Ala-D-gamma-Glu-L-Lys-D-Ala-D-Ala)-diphospho- undecaprenol ⇌ UDP + Undecaprenyl-diphospho-N-acetylmuramoyl-(N-acetylglucosamine)-L-alanyl-gamma-D-glutamyl-L-lysyl-D-alanyl-D-alanine  (cytosol)
   Genes: bin25_IDBA_re-assembly_contigs.fa_assembly.RAST.CDS.1652 and bin25_IDBA_re-assembly_contigs.fa_assembly.RAST.CDS.1652_mRNA and bin25_IDBA_re-assembly_contigs.fa_assembly.RAST.CDS.1348_mRNA and bin25_IDBA_re-assembly_contigs.fa_assembly.RAST.CDS.1348

2. Undecaprenyl-diphospho-N-acetylmuramoyl-(N-acetylglucosamine)-L-alanyl-gamma-D-glutamyl-L-lysyl-D-alanyl-D-alanine:ammonia ligase (ADP-forming), EC 6.3.5.-
   ATP + NH3 + Undecaprenyl-diphospho-N-acetylmuramoyl-(N-acetylglucosamine)-L-alanyl-gamma-D-glutamyl-L-lysyl-D-alanyl-D-alanine → ADP + Phosphate + H+ + Undecaprenyl-diphospho-N-acetylmuramoyl-(N-acetylglucosamine)-L-alanyl-D-isoglutaminyl-L-lysyl-D-alanyl-D-alanine  (cytosol)
   Genes: bin25_IDBA_re-assembly_contigs.fa_assembly.RAST.CDS.128_mRNA and bin25_IDBA_re-assembly_contigs.fa_assembly.RAST.CDS.128

3. UDP-N-acetylmuramoyl-L-alanyl-D-glutamyl-L-lysine:alanyl-D-alanine, EC 6.3.2.10
   ATP + Ala-Ala + UDP-N-acetylmuramoyl-L-alanyl-gamma-D-glutamyl-L-lysine → ADP + Phosphate + H+ + UDPMurAc(oyl-L-Ala-D-gamma-Glu-L-Lys-D-Ala-D-Ala)  (cytosol)
   Genes: bin25_IDBA_re-assembly_contigs.fa_assembly.RAST.CDS.203 and bin25_IDBA_re-assembly_contigs.fa_assembly.RAST.CDS.203_mRNA

4. Undecaprenyl-diphosphate phosphohydrolase, EC 3.6.1.27
   H2O + Bactoprenyl diphosphate → Phosphate + 2 H+ + Undecaprenylphosphate  (cytosol)
   Genes: bin25_IDBA_re-assembly_contigs.fa_assembly.RAST.CDS.1561_mRNA and bin25_IDBA_re-assembly_contigs.fa_assembly.RAST.CDS.1561

5. UDP-N-acetylmuramoyl-L-alanyl-gamma-D-glutamyl-meso-2,6-diaminopimeloyl-D-alanyl-D-alanine:undecaprenyl-phosphate phospho-N-acetylmuramoyl-pentapeptide-transferase, EC 2.7.8.13
   Undecaprenylphosphate + UDP-N-acetylmuramoyl-L-alanyl-D-glutamyl-6-carboxy-L-lysyl-D-alanyl- D-alanine → UMP + Undecaprenyl-diphospho-N-acetylmuramoyl-L-alanyl-D-glutamyl-meso-2-6-diaminopimeloyl-D-alanyl-D-alanine  (cytosol)

6. UDP-N-acetyl-D-glucosamine:undecaprenyl-diphospho-N-acetylmuramoyl-L-alanyl-gamma-D-glutamyl-meso-2,6-diaminopimeloyl-D-alanyl-D-alanine 4-beta-N-acetylglucosaminlytransferase, EC 2.4.1.227
   UDP-N-acetylglucosamine + Undecaprenyl-diphospho-N-acetylmuramoyl-L-alanyl-D-glutamyl-meso-2-6-diaminopimeloyl-D-alanyl-D-alanine ⇌ UDP + Undecaprenyl-diphospho-N-acetylmuramoyl--N-acetylglucosamine-L-ala-D-glu-meso-2-6-diaminopimeloyl-D-ala-D-ala  (cytosol)
   Genes: bin25_IDBA_re-assembly_contigs.fa_assembly.RAST.CDS.1652 and bin25_IDBA_re-assembly_contigs.fa_assembly.RAST.CDS.1652_mRNA and bin25_IDBA_re-assembly_contigs.fa_assembly.RAST.CDS.1348_mRNA and bin25_IDBA_re-assembly_contigs.fa_assembly.RAST.CDS.1348

7. Undecaprenyl-diphospho-N-acetylmuramoyl-(N-acetylglucosamine)-, EC 6.3.1.2
   ATP + NH3 + Undecaprenyl-diphospho-N-acetylmuramoyl--N-acetylglucosamine-L-ala-D-glu-meso-2-6-diaminopimeloyl-D-ala-D-ala → ADP + Phosphate + H+ + Undecaprenyl-diphospho-N-acetylmuramoyl-(N-acetylglucosamine)-L-alanyl-D-glutaminyl-meso-2,6-diaminopimeloyl-D-alanyl-D-alanine  (cytosol)
   Genes: bin25_IDBA_re-assembly_contigs.fa_assembly.RAST.CDS.128_mRNA and bin25_IDBA_re-assembly_contigs.fa_assembly.RAST.CDS.128

Subsystem: Peptidoglycan biosynthesis